EMBL GEMs Catenibacterium mitsuokai DSM 15897: Tyrosine, Tryptophan, and Phenylalanine Metabolism
Organism: Catenibacterium mitsuokai DSM 15897
13 reactions and 14 genes.
The model file names no subsystems; reactions are grouped by the subsystem or pathway that their identifiers have in BiGG, VMH, KEGG or MetaCyc, so a group may be only a fragment of its pathway.

1. 3-deoxy-D-arabino-heptulosonate 7-phosphate synthetase (DDPA), EC 2.5.1.54
   D-Erythrose 4-phosphate + H2O + Phosphoenolpyruvate → 2-Dehydro-3-deoxy-D-arabino-heptonate 7-phosphate + Phosphate  (cytosol)

2. 3-dehydroquinate synthase (DHQS), EC 4.2.3.4
   2-Dehydro-3-deoxy-D-arabino-heptonate 7-phosphate → 3-Dehydroquinate + Phosphate  (cytosol)
   Genes: aroB

3. 3-dehydroquinate dehydratase, irreversible (DHQTi), EC 4.2.1.10
   3-Dehydroquinate → 3-Dehydroshikimate + H2O  (cytosol)
   Genes: aroD

4. Shikimate dehydrogenase (SHK3Dr), EC 1.1.1.282
   3-Dehydroshikimate + H+ + NADPH ⇌ NADP+ + Shikimate  (cytosol)
   Genes: WP_006504314.1

5. Shikimate kinase (SHKK), EC 2.7.1.71
   ATP + Shikimate → ADP + H+ + Shikimate 5-phosphate  (cytosol)
   Genes: NQ499_RS09990

6. 3-phosphoshikimate 1-carboxyvinyltransferase (PSCVT), EC 2.5.1.19
   Phosphoenolpyruvate + Shikimate 5-phosphate ⇌ 5-O-(1-Carboxyvinyl)-3-phosphoshikimate + Phosphate  (cytosol)
   Genes: aroA

7. Chorismate synthase (CHORS), EC 4.2.3.5
   5-O-(1-Carboxyvinyl)-3-phosphoshikimate → Chorismate + Phosphate  (cytosol)
   Genes: aroC

8. Chorismate mutase (CHORM), EC 5.4.99.5
   Chorismate → Prephenate  (cytosol)
   Genes: NQ499_RS09995

9. Prephenate dehydrogenase (PPND), EC 1.3.1.12
   NAD+ + Prephenate → 3-(4-Hydroxyphenyl)pyruvate + CO2 + NADH  (cytosol)
   Genes: NQ499_RS08490

10. Tyrosine transaminase (TYRTA), EC 2.6.1.1, 2.6.1.5, 2.6.1.57
   2-Oxoglutarate + L-Tyrosine ⇌ 3-(4-Hydroxyphenyl)pyruvate + L-Glutamate  (cytosol)
   Genes: NQ499_RS08625 or pdxR or NQ499_RS07795 or NQ499_RS12900 or NQ499_RS09335

11. Phenylalanine transaminase (PHETA1), EC 2.6.1.9
   2-Oxoglutarate + L-Phenylalanine ⇌ L-Glutamate + Phenylpyruvate  (cytosol)
   Genes: NQ499_RS12310 or NQ499_RS08625 or pdxR or NQ499_RS07795 or NQ499_RS12900 or NQ499_RS09335

12. Prephenate dehydratase (PPNDH), EC 4.2.1.91
   H+ + Prephenate → CO2 + H2O + Phenylpyruvate  (cytosol)
   Genes: NQ499_RS09995

13. Indole 3 pyruvate decarboxylase (INDPYRD), EC 4.1.1.74
   H+ + Indolepyruvate ⇌ CO2 + Indole 3 acetaldehyde  (cytosol)